Model Exported from COBRA Toolbox (gksuraishkumar/SPUM): Amino acid metabolism (part 5 of 8)
Organism: an organism or community that the file does not name
1139 reactions and 797 genes.

559. deoxyribose-phosphate aldolase (bm00309), EC 4.1.2.4
   2-Deoxy-D-ribose5-phosphate ⇌ Acetaldehyde + D-Glyceraldehyde3-phosphate  (cytoplasm)
   Genes: COBRAProtein306 [BMD_2814]

560. aldehyde dehydrogenase (NAD+) (bm00414), EC 1.2.1.3
   NAD+ + H2O + Acetaldehyde → NADH + 2 H+ + Acetate  (cytoplasm)
   Genes: COBRAProtein85 [BMD_3376] or COBRAProtein84 [BMD_2096] or COBRAProtein83 [BMD_1546]

561. pyridoxine biosynthesis protein (bm00793), EC 4.3.3.6
   L-Glutamine + D-Glyceraldehyde3-phosphate + D-Ribulose5-phosphate → 3 H2O + H+ + L-Glutamate + Orthophosphate + Pyridoxalphosphate  (cytoplasm)
   Genes: COBRAProtein655 [BMD_2328] or COBRAProtein653 [BMD_0015] or COBRAProtein654 [BMD_0016]

562. D-Ribose-5-phosphate ketol-isomerase (bm00305), EC 5.3.1.6
   D-Ribose5-phosphate ⇌ D-Ribulose5-phosphate  (cytoplasm)
   Genes: COBRAProtein301 [BMD_1032] or COBRAProtein302 [BMD_5148]

563. GTP cyclohydrolase II (ribA) (bm00650), EC 4.1.99.12
   D-Ribulose5-phosphate → H+ + Formate + 3,4-Dihydroxy-2-butanone4-phosphate  (cytoplasm)
   Genes: COBRAProtein530 [BMD_1278]

564. 6,7-dimethyl-8-ribityllumazine synthase (bm00651), EC 2.5.1.78
   4-(1-D-Ribitylamino)-5-amino-2,6-dihydroxypyrimidine + 3,4-Dihydroxy-2-butanone4-phosphate → 2 H2O + H+ + Orthophosphate + 6,7-Dimethyl-8-(D-ribityl)lumazine  (cytoplasm)
   Genes: COBRAProtein533 [BMD_1279]

565. riboflavin synthase alpha chain (bm00652), EC 2.5.1.9
   2 H+ + 2 6,7-Dimethyl-8-(D-ribityl)lumazine → 4-(1-D-Ribitylamino)-5-amino-2,6-dihydroxypyrimidine + Riboflavin  (cytoplasm)
   Genes: COBRAProtein534 [BMD_1277]

566. riboflavin kinase / FMN adenylyltransferase (bm00653), EC 2.7.1.26
   ATP + Riboflavin → H+ + ADP + FMN  (cytoplasm)
   Genes: COBRAProtein536 [BMD_4134] or COBRAProtein535 [BMD_3586]

567. FMN reductase (bm00654), EC 1.5.1.38, 1.5.1.39
   H+ + NADPH + FMN → NADP+ + FMNH2  (cytoplasm)
   Genes: COBRAProtein538 [BMD_4700] or COBRAProtein537 [BMD_2995]

568. nitronate monooxygenase (bm01176), EC 1.13.12.16
   O2 + FMNH2 + Ethylnitronate → H2O + Acetaldehyde + Nitrite + FMN  (cytoplasm)
   Genes: COBRAProtein1046 [BMD_0306]

569. riboflavin kinase / FMN adenylyltransferase (bm00655), EC 2.7.7.2
   H+ + ATP + FMN → Diphosphate + FAD  (cytoplasm)
   Genes: COBRAProtein536 [BMD_4134] or COBRAProtein535 [BMD_3586]

570. riboflavin transport in/out via proton symport (Rt_bm01102)
   H+_e [extracellular] + Riboflavin_e [extracellular] ⇌ H+ [cytoplasm] + Riboflavin [cytoplasm]
   Genes: COBRAProtein991 [BMD_4350]

571. fructose transport (Rt_bm01692)
   H+ [cytoplasm] + D-Fructose [cytoplasm] ⇌ H+_e [extracellular] + D-Fructose_e [extracellular]
   Genes: COBRAProtein814 [BMD_2088] or COBRAProtein1115 [BMD_4215]

572. Gluconate permease (Rt_bm01032)
   H+_e [extracellular] + D-Gluconicacid [extracellular] → H+ [cytoplasm] + D-Gluconicacid [cytoplasm]
   Genes: COBRAProtein878 [BMD_1136] or COBRAProtein877 [BMD_0756] or COBRAProtein879 [BMD_1492] or COBRAProtein883 [BMD_2748] or COBRAProtein880 [BMD_1658] or COBRAProtein881 [BMD_2296] or COBRAProtein882 [BMD_2639]

573. gluconokinase (bm00314), EC 2.7.1.12
   ATP + D-Gluconicacid → H+ + ADP + 6-Phospho-D-gluconate  (cytoplasm)
   Genes: COBRAProtein310 [BMD_0754]

574. 6-phosphogluconate dehydrogenase (gnd) (bm00298), EC 1.1.1.44, 1.1.1.343
   NADP+ + 6-Phospho-D-gluconate → CO2 + NADPH + D-Ribulose5-phosphate  (cytoplasm)
   Genes: COBRAProtein291 [BMD_5197] or COBRAProtein290 [BMD_3266] or COBRAProtein289 [BMD_0753]
   Evidence: PMID 17086410, 17649

575. phosphogluconate dehydrogenase (NAD+-dependent, decarboxylating) (bm01167), EC 1.1.1.343
   NAD+ + 6-Phospho-D-gluconate → NADH + CO2 + D-Ribulose5-phosphate  (cytoplasm)
   Genes: COBRAProtein289 [BMD_0753] or COBRAProtein290 [BMD_3266] or COBRAProtein291 [BMD_5197]

576. allantoin transport in via proton symport (Rt_bm01038)
   H+_e [extracellular] + Allantoin_e [extracellular] → H+ [cytoplasm] + Allantoin [cytoplasm]
   Genes: COBRAProtein890 [BMD_3361] or COBRAProtein889 [BMD_2216]

577. malate-H+/Na+-lactate antiporter (Rt_bm01049)
   L-Lactate [cytoplasm] + 2 H+_e [extracellular] + Sodium [cytoplasm] + (S)-Malate_e [extracellular] ⇌ 2 H+ [cytoplasm] + (S)-Malate [cytoplasm] + Sodium_e [extracellular] + L-Lactate_e [extracellular]
   Genes: COBRAProtein907 [BMD_2004]

578. malate dehydrogenase (bm00446), EC 1.1.5.4
   FAD + (S)-Malate → Oxaloacetate + FADH2  (cytoplasm)
   Genes: COBRAProtein424 [BMD_2731]

579. sodium ABC transport system (Rt_bm00975)
   H2O [cytoplasm] + ATP [cytoplasm] + Sodium_e [extracellular] → H+ [cytoplasm] + ADP [cytoplasm] + Orthophosphate [cytoplasm] + Sodium [cytoplasm]
   Genes: (COBRAProtein793 [BMD_1197] and COBRAProtein792 [BMD_1196]) or (COBRAProtein790 [BMD_0578] and COBRAProtein791 [BMD_0579])

580. Sodium-alanine symporter (Rt_bm01057)
   Sodium_e [extracellular] + L-Alanine_e [extracellular] ⇌ L-Alanine [cytoplasm] + Sodium [cytoplasm]
   Genes: COBRAProtein915 [BMD_0335] or COBRAProtein916 [BMD_0805] or COBRAProtein917 [BMD_3967]

581. 8-amino-7-oxononanoate synthase (bm00692), EC 2.3.1.47
   L-Alanine + H+ + Pimeloyl-CoA → CO2 + CoA + 8-Amino-7-oxononanoate  (cytoplasm)
   Genes: COBRAProtein579 [BMD_3693]

582. L-proline transport in via sodium symport (Rt_bm01074)
   L-Proline_e [extracellular] + Sodium_e [extracellular] ⇌ L-Proline [cytoplasm] + Sodium [cytoplasm]
   Genes: COBRAProtein951 [BMD_0210] or COBRAProtein952 [BMD_0303] or COBRAProtein953 [BMD_0392] or COBRAProtein954 [BMD_0806] or COBRAProtein955 [BMD_0835] or COBRAProtein858 [BMD_0908] or COBRAProtein956 [BMD_0941] or COBRAProtein957 [BMD_1057] or COBRAProtein958 [BMD_1077] or COBRAProtein959 [BMD_1207] or COBRAProtein960 [BMD_1892] or COBRAProtein961 [BMD_2272] or COBRAProtein962 [BMD_4353] or COBRAProtein963 [BMD_4751] or COBRAProtein964 [BMD_5011] or COBRAProtein965 [BMD_5092] or COBRAProtein966 [BMD_5244]

583. proline dehydrogenase (bm00142), EC 1.5.0.0
   FAD + L-Proline → H+ + FADH2 + (S)-1-Pyrroline-5-carboxylate  (cytoplasm)
   Genes: COBRAProtein153 [BMD_5071] or COBRAProtein152 [BMD_4994] or COBRAProtein151 [BMD_3814]

584. pyrroline-5-carboxylate reductase (proC) (bm00143), EC 1.5.1.2
   2 H+ + NADPH + (S)-1-Pyrroline-5-carboxylate → NADP+ + L-Proline  (cytoplasm)
   Genes: COBRAProtein156 [BMD_4400] or COBRAProtein155 [BMD_2243] or COBRAProtein154 [BMD_1968]

585. pyrroline-5-carboxylate reductase (proC) (bm00144), EC 1.5.1.2
   NADH + 2 H+ + (S)-1-Pyrroline-5-carboxylate → NAD+ + L-Proline  (cytoplasm)
   Genes: COBRAProtein156 [BMD_4400] or COBRAProtein155 [BMD_2243] or COBRAProtein154 [BMD_1968]

586. 1-pyrroline-5-carboxylate dehydrogenase (putA) (bm00150), EC 1.2.1.88
   2 H2O + NADP+ + (S)-1-Pyrroline-5-carboxylate → H+ + L-Glutamate + NADPH  (cytoplasm)
   Genes: COBRAProtein146 [BMD_3813] or COBRAProtein145 [BMD_0662]

587. glycine transport (Rt_bm01056)
   H+_e [extracellular] + Glycine_e [extracellular] ⇌ H+ [cytoplasm] + Glycine [cytoplasm]
   Genes: COBRAProtein914 [BMD_0391]

588. aminopeptidase (bm00250), EC 3.4.11.18
   H2O + gly-asp-L ⇌ L-Aspartate + Glycine  (cytoplasm)
   Genes: COBRAProtein218 [BMD_4809] or COBRAProtein215 [BMD_0156] or COBRAProtein216 [BMD_0304] or COBRAProtein217 [BMD_1590]

589. asparagine synthase (glutamine-hydrolysing, asnB) (bm00004), EC 6.3.5.4
   Ammonia + L-Aspartate + ATP → H+ + AMP + Diphosphate + L-Asparagine  (cytoplasm)
   Genes: COBRAProtein6 [BMD_1109] or COBRAProtein5 [BMD_0656]

590. L-asparagine transport in via proton symport (Rt_bm01068)
   H+_e [extracellular] + L-Asparagine [extracellular] ⇌ H+ [cytoplasm] + L-Asparagine [cytoplasm]
   Genes: COBRAProtein942 [BMD_2806] or COBRAProtein937 [BMD_1577] or COBRAProtein938 [BMD_2021] or COBRAProtein939 [BMD_2022] or COBRAProtein936 [BMD_1576] or COBRAProtein935 [BMD_1575] or COBRAProtein940 [BMD_2023] or COBRAProtein941 [BMD_2024]

591. aspartate kinase (lysC) (bm00024), EC 2.7.2.4
   L-Aspartate + ATP → ADP + 4-Phospho-L-aspartate  (cytoplasm)
   Genes: COBRAProtein35 [BMD_4713] or COBRAProtein34 [BMD_4125] or COBRAProtein33 [BMD_2089]

592. aspartate-semialdehyde dehydrogenase (bm00025), EC 1.2.1.11
   H+ + NADPH + 4-Phospho-L-aspartate → NADP+ + Orthophosphate + L-Aspartate4-semialdehyde  (cytoplasm)
   Genes: COBRAProtein36 [BMD_4126]

593. homoserine dehydrogenase (bm00026), EC 1.1.1.3
   H+ + NADPH + L-Aspartate4-semialdehyde → NADP+ + L-Homoserine  (cytoplasm)
   Genes: COBRAProtein37 [BMD_4962]
   Evidence: PMID 28123, 6806243

594. homoserine kinase (bm00028), EC 2.7.1.39
   ATP + L-Homoserine → H+ + ADP + O-Phospho-L-homoserine  (cytoplasm)
   Genes: COBRAProtein39 [BMD_4960]

595. threonine synthase ( thrC) (bm00029), EC 4.2.3.1
   H2O + O-Phospho-L-homoserine → Orthophosphate + L-Threonine  (cytoplasm)
   Genes: COBRAProtein41 [BMD_4961] or COBRAProtein40 [BMD_3406]

596. L-threonine ammonia-lyase (2-oxobutanoate-forming) (bm00030), EC 4.3.1.19
   L-Threonine → Ammonia + 2-Oxobutanoate  (cytoplasm)
   Genes: COBRAProtein42 [BMD_4043]
   Evidence: PMID 241742, 15927046

597. L-threonine transport in via proton symport (Rt_bm01075)
   H+_e [extracellular] + L-Threonine [extracellular] ⇌ H+ [cytoplasm] + L-Threonine [cytoplasm]
   Genes: COBRAProtein967 [BMD_1530] or COBRAProtein968 [BMD_1550] or COBRAProtein969 [BMD_2531] or COBRAProtein970 [BMD_3169] or COBRAProtein971 [BMD_3255] or COBRAProtein972 [BMD_3365] or COBRAProtein922 [BMD_3520] or COBRAProtein973 [BMD_3966]

598. homoserine/threonine resistance transporter (Rt_bm01076)
   H+ [cytoplasm] + L-Threonine [extracellular] ⇌ L-Threonine [cytoplasm] + H+_e [extracellular]
   Genes: COBRAProtein967 [BMD_1530] or COBRAProtein968 [BMD_1550] or COBRAProtein969 [BMD_2531] or COBRAProtein970 [BMD_3169] or COBRAProtein971 [BMD_3255] or COBRAProtein972 [BMD_3365] or COBRAProtein922 [BMD_3520] or COBRAProtein973 [BMD_3966]

599. L-Lysine Exporter (Rt_bm01060)
   L-Lysine [cytoplasm] + H+_e [extracellular] ⇌ H+ [cytoplasm] + L-Lysine_e [extracellular]
   Genes: COBRAProtein921 [BMD_2148] or COBRAProtein922 [BMD_3520]

600. D-serine/D-alanine/glycine transporter (Rt_bm01062)
   H+_e [extracellular] + D-Serine_e [extracellular] ⇌ H+ [cytoplasm] + D-Serine [cytoplasm]
   Genes: COBRAProtein914 [BMD_0391]

601. D-serine dehydratase (dsdA) (bm00035), EC 4.3.1.18
   D-Serine → Pyruvate + Ammonia  (cytoplasm)
   Genes: COBRAProtein51 [BMD_2040] Closed in the default model.

602. transport of cysteine (Rt_bm01066)
   H+_e [extracellular] + L-Cysteine [extracellular] ⇌ H+ [cytoplasm] + L-Cysteine [cytoplasm]
   Genes: COBRAProtein942 [BMD_2806] or COBRAProtein937 [BMD_1577] or COBRAProtein938 [BMD_2021] or COBRAProtein939 [BMD_2022] or COBRAProtein936 [BMD_1576] or COBRAProtein935 [BMD_1575] or COBRAProtein940 [BMD_2023] or COBRAProtein941 [BMD_2024]

603. cysteine desulfurase (bm01143), EC 2.8.1.7
   L-Cysteine + [Enzyme]-cysteine → L-Alanine + [Enzyme]-S-sulfanylcysteine  (cytoplasm)
   Genes: COBRAProtein1022 [BMD_2770] or COBRAProtein1023 [BMD_4605] or COBRAProtein1024 [BMD_4639] or COBRAProtein1025 [BMD_4790]

604. cystathionine gamma-synthase (bm01218), EC 2.5.1.48
   L-Cysteine + O-Acetyl-L-homoserine → Acetate + L-Cystathionine  (cytoplasm)
   Genes: COBRAProtein70 [BMD_1396] or COBRAProtein71 [BMD_1878]

605. Deleted entry (bm01217), EC 4.1.1.13
   H2O + L-Cystathionine → Pyruvate + Ammonia + L-Homocysteine  (cytoplasm)
   Genes: COBRAProtein64 [BMD_1397] or COBRAProtein65 [BMD_4937]

606. cystathionine gamma-synthase (bm01219), EC 2.5.1.48
   L-Cysteine + O-Succinyl-L-homoserine → Succinate + L-Cystathionine  (cytoplasm)
   Genes: COBRAProtein70 [BMD_1396] or COBRAProtein71 [BMD_1878]

607. Branched chain amino acid:H+ symporter (leucine) (Rt_bm01072)
   H+_e [extracellular] + L-Leucine_e [extracellular] ⇌ H+ [cytoplasm] + L-Leucine [cytoplasm]
   Genes: COBRAProtein946 [BMD_2938] and COBRAProtein947 [BMD_2939] and COBRAProtein948 [BMD_2940] and COBRAProtein949 [BMD_2941] and COBRAProtein950 [BMD_2942]

608. leucine dehydrogenase (bm00097), EC 1.4.1.9
   Ammonia + NADH + H+ + 4-Methyl-2-oxopentanoate ⇌ NAD+ + H2O + L-Leucine  (cytoplasm)
   Genes: COBRAProtein106 [BMD_4428]

609. Gly-Leu aminopeptidase (bm00253), EC 3.4.11.18
   H2O + Gly-Leu ⇌ Glycine + L-Leucine  (cytoplasm)
   Genes: COBRAProtein219 [BMD_4947] or COBRAProtein218 [BMD_4809] or COBRAProtein215 [BMD_0156] or COBRAProtein216 [BMD_0304] or COBRAProtein217 [BMD_1590]

610. aminopeptidase (bm00251), EC 3.4.11.18
   H2O + Gly-Gln ⇌ L-Glutamine + Glycine  (cytoplasm)
   Genes: COBRAProtein218 [BMD_4809] or COBRAProtein215 [BMD_0156] or COBRAProtein216 [BMD_0304] or COBRAProtein217 [BMD_1590]

611. glutamine amidotransferase (hisH):cyclase (hisF) (bm00164), EC 2.4.2.0, 4.1.3.0
   L-Glutamine + N-(5-Phospho-D-1-ribulosylformimino)-5-amino-1-(5-phospho-D-ribosyl)-4-imidazolecarboxamide → H+ + L-Glutamate + D-erythro-1-(Imidazol-4-yl)glycerol3-phosphate + 1-(5-Phosphoribosyl)-5-amino-4-imidazolecarboxamide  (cytoplasm)
   Genes: COBRAProtein168 [BMD_5055] and COBRAProtein167 [BMD_5053]

612. phosphoribosylaminoimidazolecarboxamide formyltransferase / IMP cyclohydrolase (bm00808), EC 2.1.2.3
   1-(5-Phosphoribosyl)-5-amino-4-imidazolecarboxamide + 10-Formyltetrahydrofolate → Tetrahydrofolate + 1-(5-Phosphoribosyl)-5-formamido-4-imidazolecarboxamide  (cytoplasm)
   Genes: COBRAProtein669 [BMD_0281]

613. imidazoleglycerol-phosphate dehydratase (bm00165), EC 4.2.1.19
   D-erythro-1-(Imidazol-4-yl)glycerol3-phosphate → H2O + 3-(Imidazol-4-yl)-2-oxopropylphosphate  (cytoplasm)
   Genes: COBRAProtein169 [BMD_5056]

614. adenosylcobyric acid synthase (bm00767), EC 6.3.5.10
   4 H2O + 4 ATP + 4 L-Glutamine + Adenosylcobyrinatea,cdiamide → 4 H+ + 4 L-Glutamate + 4 ADP + 4 Orthophosphate + Adenosylcobyrinatehexaamide  (cytoplasm)
   Genes: COBRAProtein636 [BMD_2964]

615. adenosylcobyric acid:(R)-1-aminopropan-2-ol ligase (ADP-forming) (bm00768), EC 6.3.1.10
   ATP + Adenosylcobyrinatehexaamide + (R)-1-aminopropan-2-ol → H+ + ADP + Orthophosphate + Adenosylcobinamide  (cytoplasm)
   Genes: COBRAProtein637 [BMD_1951]

616. adenosylcobinamide kinase (bm00770), EC 2.7.1.156
   GTP + Adenosylcobinamide → H+ + Adenosylcobinamidephosphate + GDP  (cytoplasm)
   Genes: COBRAProtein638 [BMD_1953]

617. adenosylcobinamide kinase (bm00772), EC 2.7.7.62
   H+ + GTP + Adenosylcobinamidephosphate → Diphosphate + adenosine-GDP-cobinamide  (cytoplasm)
   Genes: COBRAProtein638 [BMD_1953]
   Evidence: PMID 12408752, 18588505

618. adenosylcobalamin (5'-phosphate) synthase (bm00778), EC 2.7.8.26
   adenosine-GDP-cobinamide + alpha-Ribazole → H+ + Cobamidecoenzyme + GMP  (cytoplasm)
   Genes: COBRAProtein642 [BMD_1954]

619. adenosylcobalamin (5'-phosphate) synthase (Rt_bm01103), EC 2.7.8.26
   Cobamidecoenzyme [cytoplasm] ⇌ Cobamidecoenzyme [extracellular]
   Genes: COBRAProtein642 [BMD_1954]

620. adenosylcobinamide kinase (bm00771), EC 2.7.1.156
   ATP + Adenosylcobinamide → H+ + ADP + Adenosylcobinamidephosphate  (cytoplasm)
   Genes: COBRAProtein638 [BMD_1953]

621. adenosylcobyric acid:(R)-1-aminopropan-2-yl phosphate ligase (bm00775), EC 6.3.1.10
   ATP + Adenosylcobyrinatehexaamide + D-1-Aminopropan-2-olO-phosphate → H+ + ADP + Orthophosphate + Adenosylcobinamidephosphate  (cytoplasm)
   Genes: COBRAProtein637 [BMD_1951]

622. carbamoyl-phosphate synthase (carA:carB) (bm00870), EC 6.3.5.5
   H2O + 2 ATP + L-Glutamine + HCO3- → 2 H+ + L-Glutamate + 2 ADP + Orthophosphate + Carbamoylphosphate  (cytoplasm)
   Genes: (COBRAProtein30 [BMD_0683] and COBRAProtein29 [BMD_0682]) or (COBRAProtein32 [BMD_4241] and COBRAProtein31 [BMD_4240])

623. carbamoyl-phosphate:L-aspartate carbamoyltransferase (bm00871), EC 2.1.3.2
   L-Aspartate + Carbamoylphosphate → H+ + Orthophosphate + N-Carbamoyl-L-aspartate  (cytoplasm)
   Genes: COBRAProtein698 [BMD_4243]

624. dihydroorotase (bm00872), EC 3.5.2.3
   H2O + (S)-Dihydroorotate ⇌ H+ + N-Carbamoyl-L-aspartate  (cytoplasm)
   Genes: COBRAProtein700 [BMD_4242] or COBRAProtein699 [BMD_1487]

625. CTP synthase (bm00891), EC 6.3.4.2
   H2O + ATP + L-Glutamine + UTP → 2 H+ + L-Glutamate + ADP + Orthophosphate + CTP  (cytoplasm)
   Genes: COBRAProtein712 [BMD_5165]

626. isoheptadecanoyl-phosphatidate cytidylyltransferase (bm00528), EC 2.7.7.41
   1,2-diisoheptadecanoyl-sn-glycerol 3-phosphate + CTP ⇌ Diphosphate + CDP-1,2-diisoheptadecanoylglycerol  (cytoplasm)
   Genes: COBRAProtein494 [BMD_4147]

627. isoheptadecanoyl-CDPdiacylglycerol-serine O-phosphatidyltransferase (bm00534), EC 2.7.8.8
   L-Serine + CDP-1,2-diisoheptadecanoylglycerol → H+ + CMP + Diisoheptadecanoylphosphatidylserine  (cytoplasm)
   Genes: COBRAProtein495 [BMD_2572] and COBRAProtein496 [BMD_4575]

628. isoheptadecanoyl-phosphatidylserine decarboxylase (bm00540), EC 4.1.1.65
   2 H+ + Diisoheptadecanoylphosphatidylserine ⇌ CO2 + Diisoheptadecanoylphosphatidylethanolamine  (cytoplasm)
   Genes: COBRAProtein497 [BMD_4574]

629. isoheptadecanoyl-CDPdiacylglycerol:sn-glycerol-3-phosphate 3-phosphatidyltransferase (bm00567), EC 2.7.8.5
   sn-Glycerol3-phosphate + CDP-1,2-diisoheptadecanoylglycerol ⇌ CMP + Diisoheptadecanoylphosphatidylglycerophosphate  (cytoplasm)
   Genes: COBRAProtein502 [BMD_4108]

630. isoheptadecanoyl-Phosphatidylglycerophosphate phosphohydrolase (bm00573), EC 3.1.3.27
   H2O + Diisoheptadecanoylphosphatidylglycerophosphate → H+ + Orthophosphate + Diisoheptadecanoylphosphatidylglycerol  (cytoplasm)
   Genes: COBRAProtein498 [BMD_0750] or COBRAProtein499 [BMD_4965]

631. isoheptadecanoyl-lysylphosphatidylglycerol synthesis (bm00591)
   H+ + ATP + L-Lysine + Diisoheptadecanoylphosphatidylglycerol → AMP + Diphosphate + Isoheptadecanoyllysylphophatidylglycerol  (cytoplasm)

632. anteisoheptadecanoyl-phosphatidate cytidylyltransferase (bm00529), EC 2.7.7.41
   1,2-dianteisoheptadecanoyl-sn-glycerol 3-phosphate + CTP ⇌ Diphosphate + CDP-1,2-dianteisoheptadecanoylglycerol  (cytoplasm)
   Genes: COBRAProtein494 [BMD_4147]

633. anteisoheptadecanoyl-CDPdiacylglycerol-serine O-phosphatidyltransferase (bm00535), EC 2.7.8.8
   L-Serine + CDP-1,2-dianteisoheptadecanoylglycerol → H+ + CMP + Dianteisoheptadecanoylphosphatidylserine  (cytoplasm)
   Genes: COBRAProtein495 [BMD_2572] and COBRAProtein496 [BMD_4575]
   Evidence: PMID 636287, 6413355

634. anteisoheptadecanoyl-phosphatidylserine decarboxylase (bm00541), EC 4.1.1.65
   2 H+ + Dianteisoheptadecanoylphosphatidylserine ⇌ CO2 + Dianteisoheptadecanoylphosphatidylethanolamine  (cytoplasm)
   Genes: COBRAProtein497 [BMD_4574]

635. anteisoheptadecanoyl-CDPdiacylglycerol:sn-glycerol-3-phosphate 3-phosphatidyltransferase (bm00568), EC 2.7.8.5
   sn-Glycerol3-phosphate + CDP-1,2-dianteisoheptadecanoylglycerol ⇌ CMP + Dianteisoheptadecanoylphosphatidylglycerophosphate  (cytoplasm)
   Genes: COBRAProtein502 [BMD_4108]

636. anteisoheptadecanoyl-Phosphatidylglycerophosphate phosphohydrolase (bm00574), EC 3.1.3.27
   H2O + Dianteisoheptadecanoylphosphatidylglycerophosphate → H+ + Orthophosphate + Dianteisoheptadecanoylphosphatidylglycerol  (cytoplasm)
   Genes: COBRAProtein498 [BMD_0750] or COBRAProtein499 [BMD_4965]

637. anteisoheptadecanoyl-lysylphosphatidylglycerol synthesis (bm00592)
   H+ + ATP + L-Lysine + Dianteisoheptadecanoylphosphatidylglycerol → AMP + Diphosphate + Anteisoheptadecanoyllysylphophatidylglycerol  (cytoplasm)

638. isotetradecanoyl-phosphatidate cytidylyltransferase (bm00530), EC 2.7.7.41
   1,2-diisotetradecanoyl-sn-glycerol 3-phosphate + CTP ⇌ Diphosphate + CDP-1,2-diisotetradecanoylglycerol  (cytoplasm)
   Genes: COBRAProtein494 [BMD_4147]

639. isotetradecanoyl-CDPdiacylglycerol-serine O-phosphatidyltransferase (bm00536), EC 2.7.8.8
   L-Serine + CDP-1,2-diisotetradecanoylglycerol → H+ + CMP + Diisotetradecanoylphosphatidylserine  (cytoplasm)
   Genes: COBRAProtein495 [BMD_2572] and COBRAProtein496 [BMD_4575]

640. isotetradecanoyl-phosphatidylserine decarboxylase (bm00542), EC 4.1.1.65
   2 H+ + Diisotetradecanoylphosphatidylserine ⇌ CO2 + Diisotetradecanoylphosphatidylethanolamine  (cytoplasm)
   Genes: COBRAProtein497 [BMD_4574]

641. isotetradecanoyl-CDPdiacylglycerol:sn-glycerol-3-phosphate 3-phosphatidyltransferase (bm00569), EC 2.7.8.5
   sn-Glycerol3-phosphate + CDP-1,2-diisotetradecanoylglycerol ⇌ CMP + Diisotetradecanoylphosphatidylglycerophosphate  (cytoplasm)
   Genes: COBRAProtein502 [BMD_4108]

642. isotetradecanoyl-Phosphatidylglycerophosphate phosphohydrolase (bm00575), EC 3.1.3.27
   H2O + Diisotetradecanoylphosphatidylglycerophosphate → H+ + Orthophosphate + Diisotetradecanoylphosphatidylglycerol  (cytoplasm)
   Genes: COBRAProtein498 [BMD_0750] or COBRAProtein499 [BMD_4965]

643. isotetradecanoyl-lysylphosphatidylglycerol synthesis (bm00593)
   H+ + ATP + L-Lysine + Diisotetradecanoylphosphatidylglycerol → AMP + Diphosphate + Isotetradecanoyllysylphophatidylglycerol  (cytoplasm)

644. isopentadecanoyl-phosphatidate cytidylyltransferase (bm00531), EC 2.7.7.41
   1,2-diisopentadecanoyl-sn-glycerol 3-phosphate + CTP ⇌ Diphosphate + CDP-1,2-diisopentadecanoylglycerol  (cytoplasm)
   Genes: COBRAProtein494 [BMD_4147]

645. isopentadecanoyl-CDPdiacylglycerol-serine O-phosphatidyltransferase (bm00537), EC 2.7.8.8
   L-Serine + CDP-1,2-diisopentadecanoylglycerol → H+ + CMP + Diisopentadecanoylphosphatidylserine  (cytoplasm)
   Genes: COBRAProtein495 [BMD_2572] and COBRAProtein496 [BMD_4575]

646. isopentadecanoyl-phosphatidylserine decarboxylase (bm00543), EC 4.1.1.65
   2 H+ + Diisopentadecanoylphosphatidylserine ⇌ CO2 + Diisopentadecanoylphosphatidylethanolamine  (cytoplasm)
   Genes: COBRAProtein497 [BMD_4574]

647. isopentadecanoyl-CDPdiacylglycerol:sn-glycerol-3-phosphate 3-phosphatidyltransferase (bm00570), EC 2.7.8.5
   sn-Glycerol3-phosphate + CDP-1,2-diisopentadecanoylglycerol ⇌ CMP + Diisopentadecanoylphosphatidylglycerophosphate  (cytoplasm)
   Genes: COBRAProtein502 [BMD_4108]

648. isopentadecanoyl-Phosphatidylglycerophosphate phosphohydrolase (bm00576), EC 3.1.3.27
   H2O + Diisopentadecanoylphosphatidylglycerophosphate → H+ + Orthophosphate + Diisopentadecanoylphosphatidylglycerol  (cytoplasm)
   Genes: COBRAProtein498 [BMD_0750] or COBRAProtein499 [BMD_4965]

649. isopentadecanoyl-lysylphosphatidylglycerol synthesis (bm00594)
   H+ + ATP + L-Lysine + Diisopentadecanoylphosphatidylglycerol → AMP + Diphosphate + Isopentadecanoyllysylphophatidylglycerol  (cytoplasm)

650. anteisopentadecanoyl-phosphatidate cytidylyltransferase (bm00532), EC 2.7.7.41
   1,2-dianteisopentadecanoyl-sn-glycerol 3-phosphate + CTP ⇌ Diphosphate + CDP-1,2-dianteisopentadecanoylglycerol  (cytoplasm)
   Genes: COBRAProtein494 [BMD_4147]

651. anteisopentadecanoyl-CDPdiacylglycerol-serine O-phosphatidyltransferase (bm00538), EC 2.7.8.8
   L-Serine + CDP-1,2-dianteisopentadecanoylglycerol → H+ + CMP + Dianteisopentadecanoylphosphatidylserine  (cytoplasm)
   Genes: COBRAProtein495 [BMD_2572] and COBRAProtein496 [BMD_4575]

652. anteisopentadecanoyl-phosphatidylserine decarboxylase (bm00544), EC 4.1.1.65
   2 H+ + Dianteisopentadecanoylphosphatidylserine ⇌ CO2 + Dianteisopentadecanoylphosphatidylethanolamine  (cytoplasm)
   Genes: COBRAProtein497 [BMD_4574]

653. anteisopentadecanoyl-CDPdiacylglycerol:sn-glycerol-3-phosphate 3-phosphatidyltransferase (bm00571), EC 2.7.8.5
   sn-Glycerol3-phosphate + CDP-1,2-dianteisopentadecanoylglycerol ⇌ CMP + Dianteisopentadecanoylphosphatidylglycerophosphate  (cytoplasm)
   Genes: COBRAProtein502 [BMD_4108]

654. anteisopentadecanoyl-Phosphatidylglycerophosphate phosphohydrolase (bm00577), EC 3.1.3.27
   H2O + Dianteisopentadecanoylphosphatidylglycerophosphate → H+ + Orthophosphate + Dianteisopentadecanoylphosphatidylglycerol  (cytoplasm)
   Genes: COBRAProtein498 [BMD_0750] or COBRAProtein499 [BMD_4965]

655. anteisopentadecanoyl-lysylphosphatidylglycerol synthesis (bm00595)
   H+ + ATP + L-Lysine + Dianteisopentadecanoylphosphatidylglycerol → AMP + Diphosphate + Anteisopentadecanoyllysylphophatidylglycerol  (cytoplasm)

656. isohexadecanoyl-phosphatidate cytidylyltransferase (bm00533), EC 2.7.7.41
   1,2-diisohexadecanoyl-sn-glycerol 3-phosphate + CTP ⇌ Diphosphate + CDP-1,2-diisohexadecanoylglycerol  (cytoplasm)
   Genes: COBRAProtein494 [BMD_4147]

657. isohexadecanoyl-CDPdiacylglycerol-serine O-phosphatidyltransferase (bm00539), EC 2.7.8.8
   L-Serine + CDP-1,2-diisohexadecanoylglycerol → H+ + CMP + Diisohexadecanoylphosphatidylserine  (cytoplasm)
   Genes: COBRAProtein495 [BMD_2572] and COBRAProtein496 [BMD_4575]

658. isohexadecanoyl-phosphatidylserine decarboxylase (bm00545), EC 4.1.1.65
   2 H+ + Diisohexadecanoylphosphatidylserine ⇌ CO2 + Diisohexadecanoylphosphatidylethanolamine  (cytoplasm)
   Genes: COBRAProtein497 [BMD_4574]

659. isohexadecanoyl-CDPdiacylglycerol:sn-glycerol-3-phosphate 3-phosphatidyltransferase (bm00572), EC 2.7.8.5
   sn-Glycerol3-phosphate + CDP-1,2-diisohexadecanoylglycerol ⇌ CMP + Diisohexadecanoylphosphatidylglycerophosphate  (cytoplasm)
   Genes: COBRAProtein502 [BMD_4108]

660. isohexadecanoyl-Phosphatidylglycerophosphate phosphohydrolase (bm00578), EC 3.1.3.27
   H2O + Diisohexadecanoylphosphatidylglycerophosphate → H+ + Orthophosphate + Diisohexadecanoylphosphatidylglycerol  (cytoplasm)
   Genes: COBRAProtein498 [BMD_0750] or COBRAProtein499 [BMD_4965]

661. isohexadecanoyl-lysylphosphatidylglycerol synthesis (bm00596)
   H+ + ATP + L-Lysine + Diisohexadecanoylphosphatidylglycerol → AMP + Diphosphate + Isohexadecanoyllysylphophatidylglycerol  (cytoplasm)

662. CDP-diacylglycerol synthetase (n-C16:0) (bm00608), EC 2.7.7.41
   1,2-ditetradecanoyl-sn-glycerol 3-phosphate + CTP ⇌ Diphosphate + CDP-1,2-ditetradecanoylglycerol  (cytoplasm)
   Genes: COBRAProtein494 [BMD_4147]

663. phosphatidylglycerol synthase (n-C16:0) (bm00617), EC 2.7.8.5
   sn-Glycerol3-phosphate + CDP-1,2-ditetradecanoylglycerol ⇌ CMP + Phosphatidylglycerophosphate ditetradecanoyl  (cytoplasm)
   Genes: COBRAProtein502 [BMD_4108]

664. phosphatidylglycerol phosphate phosphatase (n-C16:0)|phosphatidylglycerol phosphate phosphatase (periplasm, n-C16:0) (bm00614), EC 3.1.3.27
   H2O + Phosphatidylglycerophosphate ditetradecanoyl → H+ + Orthophosphate + Phosphatidylglycerol ditetradecanoyl  (cytoplasm)
   Genes: COBRAProtein498 [BMD_0750] or COBRAProtein499 [BMD_4965]

665. myristoyl-lysylphosphatidylglycerol synthesis (bm00589)
   H+ + ATP + L-Lysine + Phosphatidylglycerol ditetradecanoyl → AMP + Diphosphate + Myristoyllysylphophatidylglycerol  (cytoplasm)

666. phosphatidylserine syntase (n-C16:0) (bm00623), EC 2.7.8.8
   L-Serine + CDP-1,2-ditetradecanoylglycerol → H+ + CMP + phosphatidylserine ditetradecanoyl  (cytoplasm)
   Genes: COBRAProtein495 [BMD_2572] and COBRAProtein496 [BMD_4575]

667. phosphatidylserine decarboxylase (n-C16:0) (bm00620), EC 4.1.1.65
   2 H+ + phosphatidylserine ditetradecanoyl ⇌ CO2 + phosphatidylethanolamine ditetradecanoyl  (cytoplasm)
   Genes: COBRAProtein497 [BMD_4574]

668. CDP-diacylglycerol synthetase (n-C18:0) (bm00609), EC 2.7.7.41
   1,2-dihexadecanoyl-sn-glycerol 3-phosphate + CTP ⇌ Diphosphate + CDP-1,2-dihexadecanoylglycerol  (cytoplasm)
   Genes: COBRAProtein494 [BMD_4147]

669. phosphatidylglycerol synthase (n-C18:0) (bm00618), EC 2.7.8.5
   sn-Glycerol3-phosphate + CDP-1,2-dihexadecanoylglycerol ⇌ CMP + Phosphatidylglycerophosphate dihexadecanoyl  (cytoplasm)
   Genes: COBRAProtein502 [BMD_4108]

670. phosphatidylglycerol phosphate phosphatase (n-C18:0)|phosphatidylglycerol phosphate phosphatase (periplasm, n-C18:0) (bm00615), EC 3.1.3.27
   H2O + Phosphatidylglycerophosphate dihexadecanoyl → H+ + Orthophosphate + Phosphatidylglycerol dihexadecanoyl  (cytoplasm)
   Genes: COBRAProtein498 [BMD_0750] or COBRAProtein499 [BMD_4965]

671. palmitoyl-lysylphosphatidylglycerol synthesis (bm00588)
   H+ + ATP + L-Lysine + Phosphatidylglycerol dihexadecanoyl → AMP + Diphosphate + Palmitoyllysylphophatidylglycerol  (cytoplasm)

672. phosphatidylserine syntase (n-C18:0) (bm00624), EC 2.7.8.8
   L-Serine + CDP-1,2-dihexadecanoylglycerol → H+ + CMP + phosphatidylserine dihexadecanoyl  (cytoplasm)
   Genes: COBRAProtein495 [BMD_2572] and COBRAProtein496 [BMD_4575]

673. phosphatidylserine decarboxylase (n-C18:0) (bm00621), EC 4.1.1.65
   2 H+ + phosphatidylserine dihexadecanoyl ⇌ CO2 + phosphatidylethanolamine dihexadecanoyl  (cytoplasm)
   Genes: COBRAProtein497 [BMD_4574]

674. CTP:sn-glycerol-3-phosphate cytidylyltransferase|glycerol-3-phosphate cytidylyltransferase (bm01551), EC 2.7.7.41
   sn-Glycerol3-phosphate + CTP ⇌ Diphosphate + CDP-glycerol  (cytoplasm)
   Genes: COBRAProtein494 [BMD_4147]

675. aminopeptidase (bm00254), EC 3.4.11.18
   H2O + Gly-Met ⇌ Glycine + L-Methionine  (cytoplasm)
   Genes: COBRAProtein219 [BMD_4947] or COBRAProtein218 [BMD_4809] or COBRAProtein215 [BMD_0156] or COBRAProtein216 [BMD_0304] or COBRAProtein217 [BMD_1590]

676. Gly-Phe aminopeptidase (bm00255), EC 3.4.11.18
   H2O + Gly-Phe ⇌ Glycine + L-Phenylalanine  (cytoplasm)
   Genes: COBRAProtein219 [BMD_4947] or COBRAProtein218 [BMD_4809] or COBRAProtein215 [BMD_0156] or COBRAProtein216 [BMD_0304] or COBRAProtein217 [BMD_1590]

677. 5-Phospho-D-ribosylamine:glycine ligase (ADP-forming) (bm00799), EC 6.3.4.13
   ATP + Glycine + 5-Phosphoribosylamine ⇌ H+ + ADP + Orthophosphate + 5-Phosphoribosylglycinamide  (cytoplasm)
   Genes: COBRAProtein659 [BMD_0282]

678. alanine dehydrogenase (ald) (bm01113), EC 1.4.1.1
   NAD+ + H2O + Glycine → Ammonia + NADH + H+ + Glyoxylate  (cytoplasm)
   Genes: COBRAProtein2 [BMD_5199] or COBRAProtein1 [BMD_4773]

679. hcn_syn (bm01709)
   NADH + Glycine → NAD+ + CO2 + hydrogencyanide  (cytoplasm)

680. methionyl-tRNA synthetase (bm00204), EC 6.1.1.10
   ATP + L-Methionine + tRNA(Met) → AMP + Diphosphate + L-Methionyl-tRNA(Met)  (cytoplasm)
   Genes: COBRAProtein209 [BMD_0055]

681. methionyl-tRNA formyltransferase (bm01205), EC 2.1.2.9
   L-Methionyl-tRNA(Met) + 10-Formyltetrahydrofolate → Tetrahydrofolate + N-Formylmethionyl-tRNA  (cytoplasm)
   Genes: COBRAProtein1059 [BMD_4226]

682. lipoic acid synthetase (bm00696), EC 2.8.1.8
   2 S-Adenosyl-L-methionine + octanoyl-[acyl-carrierprotein] + 2 Sulfurdonor ⇌ 4 H+ + 2 L-Methionine + 2 5-Deoxyadenosine + Lipoyl-[acp]  (cytoplasm)
   Genes: COBRAProtein583 [BMD_4971]

683. Branched chain amino acid:H+ symporter (valine) (Rt_bm01073)
   H+_e [extracellular] + L-Valine_e [extracellular] ⇌ H+ [cytoplasm] + L-Valine [cytoplasm]
   Genes: COBRAProtein946 [BMD_2938] and COBRAProtein947 [BMD_2939] and COBRAProtein948 [BMD_2940] and COBRAProtein949 [BMD_2941] and COBRAProtein950 [BMD_2942]

684. Deoxyadenosine transport (Rt_bm01082)
   H+_e [extracellular] + Deoxyadenosine_e [extracellular] ⇌ H+ [cytoplasm] + Deoxyadenosine [cytoplasm]
   Genes: COBRAProtein987 [BMD_3552] or COBRAProtein986 [BMD_2812] or COBRAProtein985 [BMD_0826]

685. ATP:deoxyadenosine 5'-phosphotransferase (bm00833), EC 2.7.1.76
   ATP + Deoxyadenosine → H+ + ADP + dAMP  (cytoplasm)
   Genes: COBRAProtein674 [BMD_0019]

686. Xanthine ion-coupled transport (Rt_bm01083)
   H+_e [extracellular] + Xanthine_e [extracellular] ⇌ H+ [cytoplasm] + Xanthine [cytoplasm]
   Genes: COBRAProtein975 [BMD_0266] or COBRAProtein977 [BMD_0949] or COBRAProtein978 [BMD_1193] or COBRAProtein979 [BMD_1268] or COBRAProtein982 [BMD_1870] or COBRAProtein980 [BMD_1433] or COBRAProtein981 [BMD_1454] or COBRAProtein983 [BMD_2505] or COBRAProtein984 [BMD_4244]

687. purine-nucleoside phosphorylase (bm00816), EC 2.4.2.1
   Orthophosphate + Xanthosine ⇌ D-Ribose1-phosphate + Xanthine  (cytoplasm)
   Genes: COBRAProtein550 [BMD_4381] or COBRAProtein549 [BMD_4010]

688. phosphoglucomutase (bm00308), EC 5.4.2.2, 5.4.2.7
   D-Ribose5-phosphate ⇌ D-Ribose1-phosphate  (cytoplasm)
   Genes: COBRAProtein305 [BMD_4382] or COBRAProtein248 [BMD_1106] or COBRAProtein247 [BMD_0536]

689. purine-nucleoside phosphorylase (bm00665), EC 2.4.2.1
   Orthophosphate + N-Ribosylnicotinamide ⇌ H+ + D-Ribose1-phosphate + Nicotinamide  (cytoplasm)
   Genes: COBRAProtein550 [BMD_4381] or COBRAProtein549 [BMD_4010]

690. purine-nucleoside phosphorylase (bm00791), EC 2.4.2.1
   H+ + D-Ribose1-phosphate + Nicotinate ⇌ Orthophosphate + NicotinateD-ribonucleoside  (cytoplasm)
   Genes: COBRAProtein550 [BMD_4381] or COBRAProtein549 [BMD_4010]

691. purine-nucleoside phosphorylase (bm00814), EC 2.4.2.1
   D-Ribose1-phosphate + Hypoxanthine ⇌ H+ + Orthophosphate + Inosine  (cytoplasm)
   Genes: COBRAProtein550 [BMD_4381] or COBRAProtein549 [BMD_4010]

692. Inosine transport (Rt_bm01091)
   H+_e [extracellular] + Inosine_e [extracellular] ⇌ H+ [cytoplasm] + Inosine [cytoplasm]
   Genes: COBRAProtein987 [BMD_3552] or COBRAProtein986 [BMD_2812] or COBRAProtein985 [BMD_0826]

693. pyrimidine-nucleoside phosphorylase (bm00886), EC 2.4.2.2
   Cytosine + D-Ribose1-phosphate → Orthophosphate + Cytidine  (cytoplasm)
   Genes: COBRAProtein711 [BMD_2815]

694. cytidine deaminase (bm00881), EC 3.5.4.5
   H2O + H+ + Cytidine → Ammonia + Uridine  (cytoplasm)
   Genes: COBRAProtein709 [BMD_4535]

695. uridine kinase (bm00876), EC 2.7.1.48
   ATP + Uridine → H+ + ADP + UDP-N-acetylmuramoyl-L-alanyl-D-glutamyl-meso-2,6-diaminopimeloyl-D-alanyl-D-alanine  (cytoplasm)
   Genes: COBRAProtein705 [BMD_4589]

696. uridine kinase (bm00877), EC 2.7.1.48
   GTP + Uridine → H+ + GDP + UDP-N-acetylmuramoyl-L-alanyl-D-glutamyl-meso-2,6-diaminopimeloyl-D-alanyl-D-alanine  (cytoplasm)
   Genes: COBRAProtein705 [BMD_4589]

697. uridine kinase (bm00878), EC 2.7.1.48
   ITP + Uridine → H+ + IDP + UDP-N-acetylmuramoyl-L-alanyl-D-glutamyl-meso-2,6-diaminopimeloyl-D-alanyl-D-alanine  (cytoplasm)
   Genes: COBRAProtein705 [BMD_4589]

698. nucleoside-diphosphate kinase (bm00834), EC 2.7.4.6
   ATP + IDP → ADP + ITP  (cytoplasm)
   Genes: COBRAProtein677 [BMD_4314]